A KEGG organism pathway
Organism: Salmonella enterica subsp. enterica serovar Typhimurium LT2 (Prokaryotes > Bacteria > Enterobacteria > Salmonella)
Projected from a reference pathway through KEGG orthologs, so not all of it need apply to this organism.

[Reaction sequence 1]
Step 1: 5-Phospho-alpha-D-ribose 1-diphosphate + L-Glutamine => 5-Phosphoribosylamine. 5-Phosphoribosylamine + Diphosphate + L-Glutamate <=> L-Glutamine + 5-Phospho-alpha-D-ribose 1-diphosphate + H2O (R01072, EC 2.4.2.14). Catalysed by amidophosphoribosyltransferase: purF (STM2362).
Step 2: 5-Phosphoribosylamine => 5'-Phosphoribosylglycinamide. ATP + 5-Phosphoribosylamine + Glycine <=> ADP + Orthophosphate + 5'-Phosphoribosylglycinamide (R04144, EC 6.3.4.13). Catalysed by phosphoribosylamine---glycine ligase: purD (STM4175).
Step 3: 5'-Phosphoribosylglycinamide => 5'-Phosphoribosyl-N-formylglycinamide. 10-Formyltetrahydrofolate + 5'-Phosphoribosylglycinamide <=> Tetrahydrofolate + 5'-Phosphoribosyl-N-formylglycinamide (R04325, EC 2.1.2.2). Catalysed by phosphoribosylglycinamide formyltransferase 1: purN (STM2500). Alternatively: Formate + ATP + 5'-Phosphoribosylglycinamide <=> ADP + Orthophosphate + 5'-Phosphoribosyl-N-formylglycinamide (R06974, EC 6.3.1.21). Catalysed by phosphoribosylglycinamide formyltransferase 2: purT (STM1883).
Step 4: 5'-Phosphoribosyl-N-formylglycinamide => 2-(Formamido)-N1-(5'-phosphoribosyl)acetamidine. ATP + 5'-Phosphoribosyl-N-formylglycinamide + L-Glutamine + H2O <=> ADP + Orthophosphate + 2-(Formamido)-N1-(5'-phosphoribosyl)acetamidine + L-Glutamate (R04463, EC 6.3.5.3). Catalysed by phosphoribosylformylglycinamidine synthase: purG (STM2565).
Step 5: 2-(Formamido)-N1-(5'-phosphoribosyl)acetamidine => Aminoimidazole ribotide. ATP + 2-(Formamido)-N1-(5'-phosphoribosyl)acetamidine <=> ADP + Orthophosphate + Aminoimidazole ribotide (R04208, EC 6.3.3.1). Catalysed by phosphoribosylformylglycinamidine cyclo-ligase: purM (STM2499).
Step 6: Aminoimidazole ribotide => 5-Carboxyamino-1-(5-phospho-D-ribosyl)imidazole. ATP + Aminoimidazole ribotide + HCO3- <=> ADP + Orthophosphate + 5-Carboxyamino-1-(5-phospho-D-ribosyl)imidazole (R07404, EC 6.3.4.18). Catalysed by 5-(carboxyamino)imidazole ribonucleotide synthase: purK (STM0533).
Step 7: 5-Carboxyamino-1-(5-phospho-D-ribosyl)imidazole <=> 1-(5-Phospho-D-ribosyl)-5-amino-4-imidazolecarboxylate (R07405, EC 5.4.99.18). Catalysed by 5-(carboxyamino)imidazole ribonucleotide mutase: purE (STM0534).
Step 8: 1-(5-Phospho-D-ribosyl)-5-amino-4-imidazolecarboxylate <=> 1-(5'-Phosphoribosyl)-5-amino-4-(N-succinocarboxamide)-imidazole. ATP + 1-(5-Phospho-D-ribosyl)-5-amino-4-imidazolecarboxylate + L-Aspartate <=> ADP + Orthophosphate + 1-(5'-Phosphoribosyl)-5-amino-4-(N-succinocarboxamide)-imidazole (R04591, EC 6.3.2.6). Catalysed by phosphoribosylaminoimidazole-succinocarboxamide synthase: purC (STM2487).
Step 9: 1-(5'-Phosphoribosyl)-5-amino-4-(N-succinocarboxamide)-imidazole <=> 1-(5'-Phosphoribosyl)-5-amino-4-imidazolecarboxamide. 1-(5'-Phosphoribosyl)-5-amino-4-(N-succinocarboxamide)-imidazole <=> Fumarate + 1-(5'-Phosphoribosyl)-5-amino-4-imidazolecarboxamide (R04559, EC 4.3.2.2). Catalysed by adenylosuccinate lyase: purB (STM1232).
Step 10: 1-(5'-Phosphoribosyl)-5-amino-4-imidazolecarboxamide => 1-(5'-Phosphoribosyl)-5-formamido-4-imidazolecarboxamide. 10-Formyltetrahydrofolate + 1-(5'-Phosphoribosyl)-5-amino-4-imidazolecarboxamide <=> Tetrahydrofolate + 1-(5'-Phosphoribosyl)-5-formamido-4-imidazolecarboxamide (R04560, EC 2.1.2.3). Catalysed by phosphoribosylaminoimidazolecarboxamide formyltransferase / IMP cyclohydrolase: purH (STM4176).
Step 11: 1-(5'-Phosphoribosyl)-5-formamido-4-imidazolecarboxamide <=> IMP. IMP + H2O <=> 1-(5'-Phosphoribosyl)-5-formamido-4-imidazolecarboxamide (R01127, EC 3.5.4.10). Catalysed by phosphoribosylaminoimidazolecarboxamide formyltransferase / IMP cyclohydrolase: purH.

[Reaction sequence 2]
Step 1: IMP => Xanthosine 5'-phosphate. IMP + NAD+ + H2O <=> Xanthosine 5'-phosphate + NADH + H+ (R01130, EC 1.1.1.205). Catalysed by IMP dehydrogenase: guaB (STM2511).
Step 2: Xanthosine 5'-phosphate => GMP. ATP + Xanthosine 5'-phosphate + Ammonia <=> AMP + Diphosphate + GMP (R01230, EC 6.3.5.2). Catalysed by GMP synthase (glutamine-hydrolysing): guaA (STM2510), yfeJ (STM2437). Alternatively: ATP + Xanthosine 5'-phosphate + L-Glutamine + H2O <=> AMP + Diphosphate + GMP + L-Glutamate (R01231, EC 6.3.5.2). Catalysed by GMP synthase (glutamine-hydrolysing): guaA, yfeJ.
Step 3: GMP <=> GDP. ATP + GMP <=> ADP + GDP (R00332, EC 2.7.4.8). Catalysed by guanylate kinase: gmk (STM3740).
Step 4: GDP <=> GTP. ATP + GDP <=> ADP + GTP (R00330, EC 2.7.4.6). Catalysed by nucleoside-diphosphate kinase: ndk (STM2526).

[Reaction sequence 3]
Step 1: IMP => N6-(1,2-Dicarboxyethyl)-AMP. GTP + IMP + L-Aspartate <=> GDP + Orthophosphate + N6-(1,2-Dicarboxyethyl)-AMP (R01135, EC 6.3.4.4). Catalysed by adenylosuccinate synthase: purA (STM4366).
Step 2: N6-(1,2-Dicarboxyethyl)-AMP => AMP. N6-(1,2-Dicarboxyethyl)-AMP <=> Fumarate + AMP (R01083, EC 4.3.2.2). Catalysed by adenylosuccinate lyase: purB.
Step 3: AMP <=> ADP. ATP + AMP <=> 2 ADP (R00127, EC 2.7.4.3). Catalysed by adenylate kinase: adk (STM0488).
Step 4: ADP <=> ATP. ATP + NDP <=> ADP + Nucleoside triphosphate (R00331, EC 2.7.4.6). Catalysed by nucleoside-diphosphate kinase: ndk.

[Reaction sequence 4]
Step 1: ADP => dADP. dADP + Thioredoxin disulfide + H2O <=> Thioredoxin + ADP (R02017, EC 1.17.4.1). Catalysed by ribonucleoside-diphosphate reductase alpha chain: nrdA (STM2277), nrdE (STM2807); ribonucleoside-diphosphate reductase beta chain: nrdB (STM2278), nrdF (STM2808).
Step 2: dADP <=> dATP. ATP + dADP <=> ADP + dATP (R01137, EC 2.7.4.6). Catalysed by nucleoside-diphosphate kinase: ndk.
Step 3: New starting compound: GDP => dGDP. dGDP + Thioredoxin disulfide + H2O <=> GDP + Thioredoxin (R02019, EC 1.17.4.1). Catalysed by ribonucleoside-diphosphate reductase alpha chain: nrdA, nrdE; ribonucleoside-diphosphate reductase beta chain: nrdB, nrdF.
Step 4: dGDP <=> dGTP. ATP + dGDP <=> ADP + dGTP (R01857, EC 2.7.4.6). Catalysed by nucleoside-diphosphate kinase: ndk.
Step 5: New starting compound: CDP => dCDP. dCDP + Thioredoxin disulfide + H2O <=> Thioredoxin + CDP (R02024, EC 1.17.4.1). Catalysed by ribonucleoside-diphosphate reductase alpha chain: nrdA, nrdE; ribonucleoside-diphosphate reductase beta chain: nrdB, nrdF.
Step 6: dCDP => dCTP. ATP + dCDP <=> ADP + dCTP (R02326, EC 2.7.4.6). Catalysed by nucleoside-diphosphate kinase: ndk.
Step 7: New starting compound: UDP => dUDP. dUDP + Thioredoxin disulfide + H2O <=> Thioredoxin + UDP (R02018, EC 1.17.4.1). Catalysed by ribonucleoside-diphosphate reductase alpha chain: nrdA, nrdE; ribonucleoside-diphosphate reductase beta chain: nrdB, nrdF.
Step 8: dUDP => dUTP. ATP + dUDP <=> ADP + dUTP (R02331, EC 2.7.4.6). Catalysed by nucleoside-diphosphate kinase: ndk.

[Reaction sequence 5 (genes listed for only part of it)]
Step 1: AMP => IMP. Reaction R00181. No gene is listed for this step.
Step 2: IMP => Inosine. IMP + H2O <=> Inosine + Orthophosphate (R01126, EC 3.1.3.5, 3.1.3.-). Catalysed by 5'-nucleotidase: nagD (STM0681); 5'/3'-nucleotidase: surE (STM2927); 5'-nucleotidase / UDP-sugar diphosphatase: ushA (STM0494); GMP/IMP 5'-nucleotidase: yrfG (STM3496).
Step 3: From the substrate of step 1: AMP => Adenosine. AMP + H2O <=> Adenosine + Orthophosphate (R00183, EC 3.1.3.5). Catalysed by 5'-nucleotidase: nagD; 5'/3'-nucleotidase: surE; 5'-nucleotidase / UDP-sugar diphosphatase: ushA.
Step 4: Adenosine => Inosine. Adenosine + H2O <=> Inosine + Ammonia (R01560, EC 3.5.4.4). Catalysed by adenosine deaminase: add (STM1463); purine-nucleoside/S-methyl-5'-thioadenosine phosphorylase / adenosine deaminase: yfiH (STM2661).
Step 5: Inosine <=> Hypoxanthine. Inosine + Orthophosphate <=> Hypoxanthine + alpha-D-Ribose 1-phosphate (R01863, EC 2.4.2.1). Catalysed by purine-nucleoside phosphorylase: xapA (STM2422); purine-nucleoside phosphorylase: deoD (STM4570); purine-nucleoside/S-methyl-5'-thioadenosine phosphorylase / adenosine deaminase: yfiH; purine/pyrimidine-nucleoside phosphorylase: yaiE (STM0391).
Step 6: Hypoxanthine => Xanthine. Reaction R01768 or R01769. No gene is listed for this step.
Step 7: Xanthine => Urate. Reaction R02103 or R02107. No gene is listed for this step.

[Reaction sequence 6 (genes listed for only part of it)]
Step 1: GMP => Guanosine. GMP + H2O <=> Guanosine + Orthophosphate (R01227, EC 3.1.3.5, 3.1.3.-). Catalysed by 5'-nucleotidase: nagD; 5'/3'-nucleotidase: surE; 5'-nucleotidase / UDP-sugar diphosphatase: ushA; GMP/IMP 5'-nucleotidase: yrfG.
Step 2: Guanosine <=> Guanine. Guanosine + Orthophosphate <=> Guanine + alpha-D-Ribose 1-phosphate (R02147, EC 2.4.2.1). Catalysed by purine-nucleoside phosphorylase: xapA; purine-nucleoside phosphorylase: deoD; purine-nucleoside/S-methyl-5'-thioadenosine phosphorylase / adenosine deaminase: yfiH; purine/pyrimidine-nucleoside phosphorylase: yaiE.
Step 3: Guanine => Xanthine. Reaction R01676. No gene is listed for this step.
Step 4: Xanthine => Urate. Reaction R02103 or R02107. No gene is listed for this step.

[Further reactions]
5-Hydroxyisourate => 5-Hydroxy-2-oxo-4-ureido-2,5-dihydro-1H-imidazole-5-carboxylate. 5-Hydroxyisourate + H2O <=> 5-Hydroxy-2-oxo-4-ureido-2,5-dihydro-1H-imidazole-5-carboxylate (R06601, EC 3.5.2.17). Catalysed by 5-hydroxyisourate hydrolase: STM1097.
(S)-Allantoin <=> Allantoate. (S)-Allantoin + H2O <=> Allantoate (R02425, EC 3.5.2.5). Catalysed by allantoinase: allB (STM0523).
D-Ribose 5-phosphate => 5-Phospho-alpha-D-ribose 1-diphosphate. ATP + D-Ribose 5-phosphate <=> AMP + 5-Phospho-alpha-D-ribose 1-diphosphate (R01049, EC 2.7.6.1). Catalysed by ribose-phosphate pyrophosphokinase: prsA (STM1780).
1-(5'-Phosphoribosyl)-5-amino-4-imidazolecarboxamide <=> 5-Amino-4-imidazolecarboxyamide. 1-(5'-Phosphoribosyl)-5-amino-4-imidazolecarboxamide + Diphosphate <=> 5-Amino-4-imidazolecarboxyamide + 5-Phospho-alpha-D-ribose 1-diphosphate (R04378, EC 2.4.2.7). Catalysed by adenine phosphoribosyltransferase: apt (STM0483).
AMP => Adenine. AMP + H2O <=> Adenine + D-Ribose 5-phosphate (R00182, EC 3.2.2.4). Catalysed by AMP nucleosidase: amn (STM2009); pyrimidine/purine-5'-nucleotide nucleosidase: ygdH (STM2969).
Hypoxanthine => IMP. IMP + Diphosphate <=> Hypoxanthine + 5-Phospho-alpha-D-ribose 1-diphosphate (R01132, EC 2.4.2.8). Catalysed by hypoxanthine phosphoribosyltransferase: hpt (STM0170).
Adenine <=> Deoxyadenosine. Deoxyadenosine + Orthophosphate <=> Adenine + 2-Deoxy-D-ribose 1-phosphate (R02557, EC 2.4.2.1). Catalysed by purine-nucleoside phosphorylase: xapA; purine-nucleoside phosphorylase: deoD.
dAMP <=> dADP. ATP + dAMP <=> ADP + dADP (R01547, EC 2.7.4.3). Catalysed by adenylate kinase: adk.
dAMP <=> Deoxyadenosine. dAMP + H2O <=> Deoxyadenosine + Orthophosphate (R02088, EC 3.1.3.5, 3.1.3.89). Catalysed by 5'-nucleotidase: nagD; 5'/3'-nucleotidase: surE; 5'-deoxynucleotidase: STM2332; 5'-nucleotidase / UDP-sugar diphosphatase: ushA.
Deoxyadenosine => Deoxyinosine. Deoxyadenosine + H2O <=> Deoxyinosine + Ammonia (R02556, EC 3.5.4.4). Catalysed by adenosine deaminase: add.
Deoxyinosine <=> Hypoxanthine. Deoxyinosine + Orthophosphate <=> Hypoxanthine + 2-Deoxy-D-ribose 1-phosphate (R02748, EC 2.4.2.1). Catalysed by purine-nucleoside phosphorylase: xapA; purine-nucleoside phosphorylase: deoD.
AMP <=> Adenine. AMP + Diphosphate <=> Adenine + 5-Phospho-alpha-D-ribose 1-diphosphate (R00190, EC 2.4.2.7). Catalysed by adenine phosphoribosyltransferase: apt.
Inosine <=> IMP. ATP + Inosine <=> ADP + IMP (R01131, EC 2.7.1.73). Catalysed by inosine kinase: gsk (STM0491).
Adenosine <=> Adenine. Adenosine + Orthophosphate <=> Adenine + alpha-D-Ribose 1-phosphate (R01561, EC 2.4.2.1). Catalysed by purine-nucleoside phosphorylase: xapA; purine-nucleoside phosphorylase: deoD; purine-nucleoside/S-methyl-5'-thioadenosine phosphorylase / adenosine deaminase: yfiH; purine/pyrimidine-nucleoside phosphorylase: yaiE.
Xanthine => Xanthosine 5'-phosphate. Xanthosine 5'-phosphate + Diphosphate <=> Xanthine + 5-Phospho-alpha-D-ribose 1-diphosphate (R02142, EC 2.4.2.22, 2.4.2.8). Catalysed by hypoxanthine phosphoribosyltransferase: hpt; xanthine phosphoribosyltransferase: gpt (STM0317).
Xanthosine 5'-phosphate => Xanthosine. Xanthosine 5'-phosphate + H2O <=> Xanthosine + Orthophosphate (R02719, EC 3.1.3.5). Catalysed by 5'-nucleotidase: nagD; 5'/3'-nucleotidase: surE; 5'-nucleotidase / UDP-sugar diphosphatase: ushA.
Xanthosine <=> Xanthine. Xanthosine + Orthophosphate <=> Xanthine + alpha-D-Ribose 1-phosphate (R02297, EC 2.4.2.1). Catalysed by purine-nucleoside phosphorylase: xapA; purine-nucleoside phosphorylase: deoD; purine/pyrimidine-nucleoside phosphorylase: yaiE.
Allantoate => (S)-Ureidoglycine. Allantoate + H2O <=> (S)-Ureidoglycine + Ammonia + CO2 (R02423, EC 3.5.3.9). Catalysed by allantoate deiminase: allC (STM0527).
(S)-Ureidoglycine => (S)-Ureidoglycolate. (S)-Ureidoglycine + H2O <=> (S)-Ureidoglycolate + Ammonia (R05554, EC 3.5.3.26). Catalysed by (S)-ureidoglycine aminohydrolase: ylbA (STM0526).
(S)-Ureidoglycolate <=> Urea + Glyoxylate. (S)-Ureidoglycolate <=> Glyoxylate + Urea (R00776, EC 4.3.2.3). Catalysed by ureidoglycolate lyase: allA (STM0515).
(S)-Ureidoglycolate => Oxalureate. (S)-Ureidoglycolate + NAD+ <=> Oxalureate + NADH + H+ (R02935, EC 1.1.1.350). Catalysed by ureidoglycolate dehydrogenase (NAD+): allD (STM0528).
Carbamoyl phosphate => HCO3- + Ammonia. ATP + Ammonia + HCO3- <=> ADP + Carbamoyl phosphate + H2O (R00150, EC 2.7.2.2). Catalysed by carbamate kinase: arcC (STM0532), STM4466.
(S)-Ureidoglycolate => Oxalureate. (S)-Ureidoglycolate + NADP+ <=> Oxalureate + NADPH + H+ (R02936, EC 1.1.1.154). Catalysed by ureidoglycolate dehydrogenase (NAD+): allD.
P1,P4-Bis(5'-adenosyl)tetraphosphate => ADP. P1,P4-Bis(5'-adenosyl)tetraphosphate + H2O <=> 2 ADP (R00125, EC 3.6.1.41). Catalysed by bis(5'-nucleosyl)-tetraphosphatase (symmetrical): apaH (STM0088).
ATP => AMP. ATP + H2O <=> AMP + Diphosphate (R00087, EC 3.6.1.9). Catalysed by nucleoside triphosphate diphosphatase: mazG (STM2954).
ATP => 3',5'-Cyclic AMP. ATP <=> 3',5'-Cyclic AMP + Diphosphate (R00089, EC 4.6.1.1). Catalysed by adenylate cyclase, class 1: cyaA (STM3939).
3',5'-Cyclic AMP => AMP. 3',5'-Cyclic AMP + H2O <=> AMP (R00191, EC 3.1.4.53). Catalysed by 3',5'-cyclic-AMP phosphodiesterase: icc (STM3183).
ATP => dATP. ATP + Formate <=> dATP + CO2 + H2O (R11634, EC 1.1.98.6). Catalysed by ribonucleoside-triphosphate reductase (formate): nrdD (STM4452).
GMP => IMP. IMP + Ammonia + NADP+ <=> GMP + NADPH + H+ (R01134, EC 1.7.1.7). Catalysed by GMP reductase: guaC (STM0141).
GMP <=> Guanosine. ATP + Guanosine <=> ADP + GMP (R01228, EC 2.7.1.73). Catalysed by inosine kinase: gsk.
Guanine => GMP. GMP + Diphosphate <=> Guanine + 5-Phospho-alpha-D-ribose 1-diphosphate (R01229, EC 2.4.2.22, 2.4.2.8). Catalysed by hypoxanthine phosphoribosyltransferase: hpt; xanthine phosphoribosyltransferase: gpt.
dGTP => dGMP. dGTP + H2O <=> dGMP + Diphosphate (R01855, EC 3.6.1.-). Catalysed by XTP/dITP diphosphohydrolase: yggV (STM3103).
dGMP <=> Deoxyguanosine. dGMP + H2O <=> Deoxyguanosine + Orthophosphate (R01968, EC 3.1.3.5, 3.1.3.89). Catalysed by 5'-nucleotidase: nagD; 5'/3'-nucleotidase: surE; 5'-deoxynucleotidase: STM2332; 5'-nucleotidase / UDP-sugar diphosphatase: ushA.
dGMP <=> dGDP. ATP + dGMP <=> ADP + dGDP (R02090, EC 2.7.4.8). Catalysed by guanylate kinase: gmk.
N6-Succino-2-amino-2'-deoxyadenylate => dZMP. N6-Succino-2-amino-2'-deoxyadenylate <=> dZMP + Fumarate (R12851, EC 4.3.2.2). Catalysed by adenylosuccinate lyase: purB.
dZMP => dZDP. dZMP + ATP <=> dZDP + ADP (R12852, EC 2.7.4.8). Catalysed by guanylate kinase: gmk.
dZDP => dZTP. dZDP + ATP <=> dZTP + ADP (R12853, EC 2.7.4.6). Catalysed by nucleoside-diphosphate kinase: ndk.
Deoxyguanosine <=> Guanine. Deoxyguanosine + Orthophosphate <=> Guanine + 2-Deoxy-D-ribose 1-phosphate (R01969, EC 2.4.2.1). Catalysed by purine-nucleoside phosphorylase: xapA; purine-nucleoside phosphorylase: deoD.
dGTP => Deoxyguanosine. dGTP + H2O <=> Deoxyguanosine + Triphosphate (R01856, EC 3.1.5.1). Catalysed by dGTPase: dgt (STM0208).
GTP => GMP. GTP + H2O <=> GMP + Diphosphate (R00426, EC 3.6.1.9). Catalysed by nucleoside triphosphate diphosphatase: mazG.
GTP => Guanosine 3'-diphosphate 5'-triphosphate. ATP + GTP <=> AMP + Guanosine 3'-diphosphate 5'-triphosphate (R00429, EC 2.7.6.5). Catalysed by GTP pyrophosphokinase: relA (STM2956); GTP diphosphokinase / guanosine-3',5'-bis(diphosphate) 3'-diphosphatase: spoT (STM3742).
Guanosine 3'-diphosphate 5'-triphosphate <=> Guanosine 3',5'-bis(diphosphate). Guanosine 3'-diphosphate 5'-triphosphate + H2O <=> Guanosine 3',5'-bis(diphosphate) + Orthophosphate (R03409, EC 3.6.1.11, 3.6.1.40). Catalysed by exopolyphosphatase / guanosine-5'-triphosphate,3'-diphosphate pyrophosphatase: gppA (STM3913), ppx (STM2502).
Guanosine 3',5'-bis(diphosphate) <=> GDP. Guanosine 3',5'-bis(diphosphate) + H2O <=> GDP + Diphosphate (R00336, EC 3.1.7.2). Catalysed by GTP diphosphokinase / guanosine-3',5'-bis(diphosphate) 3'-diphosphatase: spoT.
GTP => 3',5'-Cyclic GMP. GTP <=> 3',5'-Cyclic GMP + Diphosphate (R00434, EC 4.6.1.1). Catalysed by adenylate cyclase, class 1: cyaA.
GTP => dGTP. GTP + Formate <=> dGTP + CO2 + H2O (R11633, EC 1.1.98.6). Catalysed by ribonucleoside-triphosphate reductase (formate): nrdD.
ITP => IDP. ITP + H2O <=> IDP + Orthophosphate (R00719, EC 3.6.1.73). Catalysed by inosine/xanthosine triphosphatase: yjjX (STM4584).
IDP <=> ITP. ATP + IDP <=> ADP + ITP (R00722, EC 2.7.4.6). Catalysed by nucleoside-diphosphate kinase: ndk.
ITP => IMP. ITP + H2O <=> IMP + Diphosphate (R00720, EC 3.6.1.66). Catalysed by XTP/dITP diphosphohydrolase: yggV; nucleoside triphosphate diphosphatase: mazG.
ADP-ribose => D-Ribose 5-phosphate. ADP-ribose + H2O <=> AMP + D-Ribose 5-phosphate (R01054, EC 3.6.1.13, 3.6.1.-). Catalysed by ADP-ribose diphosphatase: yqiE (STM3185); ADP compounds hydrolase: yrfE (STM3494).
alpha-D-Ribose 1-phosphate <=> D-Ribose 5-phosphate (R01057, EC 5.4.2.2, 5.4.2.7). Catalysed by phosphoglucomutase: pgm (STM0698); phosphopentomutase: deoB (STM4569).
XTP => Xanthosine 5'-phosphate. XTP + H2O <=> Xanthosine 5'-phosphate + Diphosphate (R02720, EC 3.6.1.66). Catalysed by XTP/dITP diphosphohydrolase: yggV.
dIDP <=> dITP. ATP + dIDP <=> ADP + dITP (R03530, EC 2.7.4.6). Catalysed by nucleoside-diphosphate kinase: ndk.
dITP => 2'-Deoxyinosine 5'-phosphate. dITP + H2O <=> 2'-Deoxyinosine 5'-phosphate + Diphosphate (R03531, EC 3.6.1.66). Catalysed by XTP/dITP diphosphohydrolase: yggV.
2',3'-Cyclic AMP => 3'-AMP. 2',3'-Cyclic AMP + H2O <=> 3'-AMP (R03537, EC 3.1.4.16). Catalysed by 2',3'-cyclic-nucleotide 2'-phosphodiesterase / 3'-nucleotidase: cpdB (STM4403).
3'-AMP => Adenosine. 3'-AMP + H2O <=> Adenosine + Orthophosphate (R01562, EC 3.1.3.6). Catalysed by 2',3'-cyclic-nucleotide 2'-phosphodiesterase / 3'-nucleotidase: cpdB; 5'/3'-nucleotidase: surE.
2',3'-Cyclic GMP => Guanosine 3'-phosphate. 2',3'-Cyclic GMP + H2O <=> Guanosine 3'-phosphate (R05135, EC 3.1.4.16). Catalysed by 2',3'-cyclic-nucleotide 2'-phosphodiesterase / 3'-nucleotidase: cpdB.
Guanosine 3'-phosphate => Guanosine. Guanosine 3'-phosphate + H2O <=> Guanosine + Orthophosphate (R02148, EC 3.1.3.6). Catalysed by 2',3'-cyclic-nucleotide 2'-phosphodiesterase / 3'-nucleotidase: cpdB; 5'/3'-nucleotidase: surE.
Sulfate => Adenylyl sulfate. ATP + Sulfate <=> Diphosphate + Adenylyl sulfate (R00529, EC 2.7.7.4). Catalysed by sulfate adenylyltransferase subunit 1: cysN (STM2934); sulfate adenylyltransferase subunit 2: cysD (STM2935).
Adenylyl sulfate => 3'-Phosphoadenylyl sulfate. ATP + Adenylyl sulfate <=> ADP + 3'-Phosphoadenylyl sulfate (R00509, EC 2.7.1.25). Catalysed by adenylylsulfate kinase: cysC (STM2933).

[Compounds on the reference map, across all species]
ATP; ADP; CO2; Ammonia; AMP; GDP; Glycine; DNA; GTP; RNA; Glyoxylate; 3'-Phosphoadenylyl sulfate; Adenosine 3',5'-bisphosphate; Sulfate; L-Glutamine; ITP; Urea; IDP; D-Ribose 5-phosphate; 5-Phospho-alpha-D-ribose 1-diphosphate; IMP; dATP; GMP; Adenine; Carbamoyl phosphate; dADP; Oxalate; Adenosine; Adenylyl sulfate; Guanine; Hypoxanthine; dGTP; HCO3-; Inosine; ADP-ribose; Deoxyguanosine; dAMP; dGDP; dGMP; Urate; Xanthine; Guanosine; Allantoate; Deoxyadenosine; 3',5'-Cyclic AMP; (S)-Ureidoglycolate; alpha-D-Ribose 1-phosphate; Xanthosine 5'-phosphate; XTP; Oxalureate; 3',5'-Cyclic GMP; Guanosine 3',5'-bis(diphosphate); P1,P4-Bis(5'-adenosyl)tetraphosphate; P1,P4-Bis(5'-guanosyl) tetraphosphate; dIDP; dITP; 3'-AMP; Oxamate; Xanthosine; (S)-Ureidoglycine; (R)(-)-Allantoin; (S)-Allantoin; 2',3'-Cyclic AMP; N-Formiminoglycine; 5-Phosphoribosylamine; Aminoimidazole ribotide; Adenosine tetraphosphate; Inosine 5'-tetraphosphate; N6-(1,2-Dicarboxyethyl)-AMP; 5'-Phosphoribosylglycinamide; 5-Amino-4-imidazolecarboxyamide; 5'-Phosphoribosyl-N-formylglycinamide; P1,P4-Bis(5'-xanthosyl) tetraphosphate; Guanosine 3'-diphosphate 5'-triphosphate; 2-(Formamido)-N1-(5'-phosphoribosyl)acetamidine; 1-(5'-Phosphoribosyl)-5-amino-4-imidazolecarboxamide; 1-(5'-Phosphoribosyl)-5-formamido-4-imidazolecarboxamide; 1-(5-Phospho-D-ribosyl)-5-amino-4-imidazolecarboxylate; 1-(5'-Phosphoribosyl)-5-amino-4-(N-succinocarboxamide)-imidazole; 5-Aminoimidazole; Deoxyinosine; Urate-3-ribonucleoside; 5-Ureido-4-imidazole carboxylate; 5-Amino-4-imidazole carboxylate; Acetyl adenylate; Guanosine 3'-phosphate; 2',3'-Cyclic GMP; Imidazolone; 2'-Deoxyinosine 5'-phosphate; P1,P3-Bis(5'-adenosyl) triphosphate; 5'-Benzoylphosphoadenosine; 5'-Butyrylphosphoinosine; 5-Hydroxyisourate; 5-Hydroxy-2-oxo-4-ureido-2,5-dihydro-1H-imidazole-5-carboxylate; 5-Carboxyamino-1-(5-phospho-D-ribosyl)imidazole; N6-Succino-2-amino-2'-deoxyadenylate; dZMP; dZDP; dZTP; 8-Hydroxyadenine; 2,8-Dihydroxyadenine

Name of this pathway: Purine metabolism - Salmonella enterica subsp. enterica serovar Typhimurium LT2
KEGG pathway stm00230
Class: Metabolism > Nucleotide metabolism

[Modules complete in this genome]
De novo purine biosynthesis, PRPP + glutamine => IMP (M00048)
Adenine ribonucleotide biosynthesis, IMP => ADP,ATP (M00049)
Guanine ribonucleotide biosynthesis, IMP => GDP,GTP (M00050)
Deoxyribonucleotide biosynthesis, ADP/GDP/CDP/UDP => dATP/dGTP/dCTP/dUTP (M00053)
PRPP biosynthesis, ribose-5P => PRPP (M00005)

[Related pathways]
Pentose phosphate pathway; Arginine biosynthesis; Alanine, aspartate and glutamate metabolism; Glycine, serine and threonine metabolism; Histidine metabolism; Glyoxylate and dicarboxylate metabolism; Thiamine metabolism; Riboflavin metabolism; Folate biosynthesis
